Transport, solvent extrusion in an organism or community that the file does not name
Subsystem of NL_bin_2_pep (JianfengLiu1/Biohydrogen_GEMs_iMeta), a genome-scale metabolic model of an organism or community that the file does not name. It holds 13 reactions and 6 genes.
The model file names no subsystems; reactions are grouped by the subsystem or pathway that their identifiers have in BiGG, VMH, KEGG or MetaCyc, so a group may be only a fragment of its pathway.

reaction | equation | compartment | EC | gene rule | PMID
Ampicilin  transport out via proton antiport TtgABC system  cytoplasmexternal | Ampicillin [cytosol] + H+ [periplasm] → Ampicillin [extracellular space] + H+ [cytosol] | several | - | (NL_bin_2_GM000931 and NL_bin_2_GM000932) or (NL_bin_2_GM000934 and NL_bin_2_GM000935 and NL_bin_2_GM002055) | -
Ampicilin  transport out via proton antiport TtgABC system  periplasmexternal | Ampicillin [periplasm] + H+ [periplasm] → Ampicillin [extracellular space] + H+ [cytosol] | several | - | (NL_bin_2_GM000931 and NL_bin_2_GM000932) or (NL_bin_2_GM000934 and NL_bin_2_GM000935 and NL_bin_2_GM002055) | -
Chloramphenicol extrusion | Chloramphenicol [cytosol] + H+ [periplasm] → Chloramphenicol [extracellular space] + H+ [cytosol] | several | - | (NL_bin_2_GM000931 and NL_bin_2_GM000932) or (NL_bin_2_GM000934 and NL_bin_2_GM000935 and NL_bin_2_GM002055) | -
Formaldehyde extrusion pump | Formaldehyde [cytosol] + H+ [periplasm] → Formaldehyde [extracellular space] + H+ [cytosol] | several | - | NL_bin_2_GM000935 and NL_bin_2_GM001413 | -
Indole transport out via proton antiport  cytosolexternal | H+ [periplasm] + Indole [cytosol] → H+ [cytosol] + Indole [extracellular space] | several | - | (NL_bin_2_GM000931 and NL_bin_2_GM000932) or (NL_bin_2_GM000934 and NL_bin_2_GM000935 and NL_bin_2_GM002055) | -
Indole transport out via proton antiport  periplasmexternal | H+ [periplasm] + Indole [periplasm] → H+ [cytosol] + Indole [extracellular space] | several | - | (NL_bin_2_GM000931 and NL_bin_2_GM000932) or (NL_bin_2_GM000934 and NL_bin_2_GM000935 and NL_bin_2_GM002055) | -
M xylene  transport out via proton antiport  cytosolexternal | H+ [periplasm] + M-Xylene [cytosol] → H+ [cytosol] + M-Xylene [extracellular space] | several | - | (NL_bin_2_GM000931 and NL_bin_2_GM000932) or (NL_bin_2_GM000934 and NL_bin_2_GM000935 and NL_bin_2_GM002055) | -
M xylene transport out via proton antiport  periplasmexternal | H+ [periplasm] + M-Xylene [periplasm] → H+ [cytosol] + M-Xylene [extracellular space] | several | - | (NL_bin_2_GM000931 and NL_bin_2_GM000932) or (NL_bin_2_GM000934 and NL_bin_2_GM000935 and NL_bin_2_GM002055) | -
P xylene  transport out via proton antiport  cytosolexternal | H+ [periplasm] + P-methyltoluene [cytosol] → H+ [cytosol] + P-methyltoluene [extracellular space] | several | - | (NL_bin_2_GM000931 and NL_bin_2_GM000932) or (NL_bin_2_GM000934 and NL_bin_2_GM000935 and NL_bin_2_GM002055) | -
P xylene transport out via proton antiport  periplasmexternal | H+ [periplasm] + P-methyltoluene [periplasm] → H+ [cytosol] + P-methyltoluene [extracellular space] | several | - | (NL_bin_2_GM000931 and NL_bin_2_GM000932) or (NL_bin_2_GM000934 and NL_bin_2_GM000935 and NL_bin_2_GM002055) | -
Toluene  transport out via proton antiport  cytosolexternal | H+ [periplasm] + Toluene [cytosol] → H+ [cytosol] + Toluene [extracellular space] | several | - | (NL_bin_2_GM000931 and NL_bin_2_GM000932) or (NL_bin_2_GM000934 and NL_bin_2_GM000935 and NL_bin_2_GM002055) | -
Toluene transport out via proton antiport  periplasmexternal | H+ [periplasm] + Toluene [periplasm] → H+ [cytosol] + Toluene [extracellular space] | several | - | (NL_bin_2_GM000931 and NL_bin_2_GM000932) or (NL_bin_2_GM000934 and NL_bin_2_GM000935 and NL_bin_2_GM002055) | -
Tetracycline transport via TtgABC  system | H+ [periplasm] + Tetracycline [cytosol] → H+ [cytosol] + Tetracycline [extracellular space] | several | - | (NL_bin_2_GM000931 and NL_bin_2_GM000932) or (NL_bin_2_GM000934 and NL_bin_2_GM000935 and NL_bin_2_GM002055) | -